Lysine biosynthesis in an organism or community that the file does not name
Subsystem of SRR9222373.asm1 (Gibbons-Lab/2021_microbiome_course_data), a genome-scale metabolic model of an organism or community that the file does not name. It holds 4 reactions and 3 genes.
The model file names no subsystems; reactions are grouped by the subsystem or pathway that their identifiers have in BiGG, VMH, KEGG or MetaCyc, so a group may be only a fragment of its pathway.

reaction | equation | compartment | EC | gene rule | PMID
Dihydrodipicolinate reductase (NADH) reversible | 2,3-Dihydrodipicolinate + H+ + NADH => NAD+ + 2,3,4,5-Tetrahydrodipicolinate | cytosol | 1.3.1.26 | k141_47_535 | -
L-2,3,4,5-tetrahydrodipicolinate N2-acetyltransferase | Acetyl-CoA + H2O + 2,3,4,5-Tetrahydrodipicolinate <=> CoA + N-Acetyl-L-2-amino-6-oxopimelate | cytosol | 2.3.1.-, 2.3.1.89 | k141_47_574 | -
E N-acetyl-L,L-diaminopimelate aminotransferase | L-Glutamate + N-Acetyl-L-2-amino-6-oxopimelate <=> 2-Oxoglutarate + N6-Acetyl-LL-2,6-diaminoheptanedioate | cytosol | 2.6.1.- | k141_17_43 | -
N-acetyl-L,L-diaminopimelate deacetylase | H2O + N6-Acetyl-LL-2,6-diaminoheptanedioate <=> LL-2,6-Diaminoheptanedioate + Acetate | cytosol | 3.5.1.47 | - | -

Genes: k141_17_43, k141_47_535, k141_47_574